AGORA2 Klebsiella pneumoniae NTUH K2044: Cholesterol metabolism
Organism: Klebsiella pneumoniae NTUH K2044
6 reactions and 11 genes.
Reactions are grouped by the subsystem they have in other AGORA2 strains.

1. Dimethylallyltranstransferase, EC 2.5.1.1
   Dimethylallyl diphosphate + Isopentenyl diphosphate -> Geranyl diphosphate + Diphosphate  (cytoplasm)
   Genes: unknown gene and (WP_004144907.1 or KP1_RS22880) and (KP1_RS05880 or WP_004144656.1) and unknown gene

2. Geranyltranstransferase, EC 2.5.1.10
   Geranyl diphosphate + Isopentenyl diphosphate -> Farnesyl diphosphate + Diphosphate  (cytoplasm)
   Genes: (unknown gene and (WP_004144656.1 or KP1_RS05880) and (KP1_RS22880 or WP_004144907.1) and unknown gene) or WP_004144656.1 or KP1_RS05880

3. Farnesyltranstransferase, EC 2.5.1.29
   Farnesyl diphosphate + Isopentenyl diphosphate -> 2-trans,6-trans,10-trans-geranylgeranyl diphosphate(3-) + Diphosphate  (cytoplasm)
   Genes: KP1_RS22880 or WP_004144907.1

4. Farnesyltranstransferase (Trans, Trans, Cis-Geranylgeranyl Diphosphate-Generating), EC 2.5.1.-
   Farnesyl diphosphate + Isopentenyl diphosphate -> Diphosphate + trans,trans,cis-Geranylgeranyl diphosphate  (cytoplasm)
   Genes: KP1_RS04915

5. Squalene epoxidase (nad[c])
   H+ + NADH + O2 + squalene -> (S)-2,3-epoxysqualene + H2O + NAD+  (cytoplasm)
   Genes: WP_004184268.1 or WP_002882894.1 or WP_015874862.1 or WP_004151785.1

6. (S)-2,3-epoxysqualene synthase, EC 5.4.99.7
   lanosterol -> (S)-2,3-epoxysqualene  (cytoplasm)
   Genes: WP_004891638.1 or KP1_RS13725

Genes: WP_004144907.1, KP1_RS22880, KP1_RS05880, WP_004144656.1, KP1_RS04915, WP_004184268.1, WP_002882894.1, WP_015874862.1, WP_004151785.1, WP_004891638.1, KP1_RS13725